A KEGG organism pathway
Organism: Bacillus subtilis QB928 (Prokaryotes > Bacteria > Bacilli > Bacillus)
Projected from a reference pathway through KEGG orthologs, so not all of it need apply to this organism.

Reaction sequence 1
(1) Pyruvate => (S)-2-Acetolactate. (S)-2-Acetolactate + CO2 <=> 2 Pyruvate (R00226, EC 2.2.1.6). Catalysed by acetolactate synthase I/II/III large subunit: ilvB (B657_28310), alsS (B657_36010); acetolactate synthase I/III small subunit: ilvH (B657_28300).
(2) (S)-2-Acetolactate <=> 3-Hydroxy-3-methyl-2-oxobutanoic acid (R05071, EC 1.1.1.86). Catalysed by ketol-acid reductoisomerase: ilvC (B657_28290).
(3) 3-Hydroxy-3-methyl-2-oxobutanoic acid => (R)-2,3-Dihydroxy-3-methylbutanoate. (R)-2,3-Dihydroxy-3-methylbutanoate + NADP+ <=> 3-Hydroxy-3-methyl-2-oxobutanoic acid + NADPH + H+ (R04440, EC 1.1.1.86). Catalysed by ketol-acid reductoisomerase: ilvC.
Alternative to steps 2-3: (S)-2-Acetolactate => (R)-2,3-Dihydroxy-3-methylbutanoate. (R)-2,3-Dihydroxy-3-methylbutanoate + NADP+ <=> (S)-2-Acetolactate + NADPH + H+ (R04439, EC 1.1.1.86). Catalysed by ketol-acid reductoisomerase: ilvC.
(4) (R)-2,3-Dihydroxy-3-methylbutanoate => 3-Methyl-2-oxobutanoic acid. (R)-2,3-Dihydroxy-3-methylbutanoate <=> 3-Methyl-2-oxobutanoic acid + H2O (R04441, EC 4.2.1.9). Catalysed by dihydroxy-acid dehydratase: ilvD (B657_21870).
(5) 3-Methyl-2-oxobutanoic acid <=> L-Valine. L-Valine + 2-Oxoglutarate <=> 3-Methyl-2-oxobutanoic acid + L-Glutamate (R01214, EC 2.6.1.42). Catalysed by branched-chain amino acid aminotransferase: ilvE (B657_02390), ilvK (B657_38550).
(6) New starting compound: 2-Oxobutanoate => (S)-2-Aceto-2-hydroxybutanoate. Pyruvate + 2-Oxobutanoate <=> (S)-2-Aceto-2-hydroxybutanoate + CO2 (R08648, EC 2.2.1.6). Catalysed by acetolactate synthase I/II/III large subunit: ilvB, alsS; acetolactate synthase I/III small subunit: ilvH.
(7) (S)-2-Aceto-2-hydroxybutanoate <=> (R)-3-Hydroxy-3-methyl-2-oxopentanoate (R05069, EC 1.1.1.86). Catalysed by ketol-acid reductoisomerase: ilvC.
(8) (R)-3-Hydroxy-3-methyl-2-oxopentanoate => (R)-2,3-Dihydroxy-3-methylpentanoate. (R)-2,3-Dihydroxy-3-methylpentanoate + NADP+ <=> (R)-3-Hydroxy-3-methyl-2-oxopentanoate + NADPH + H+ (R05068, EC 1.1.1.86). Catalysed by ketol-acid reductoisomerase: ilvC.
(9) (R)-2,3-Dihydroxy-3-methylpentanoate => (S)-3-Methyl-2-oxopentanoic acid. (R)-2,3-Dihydroxy-3-methylpentanoate <=> (S)-3-Methyl-2-oxopentanoic acid + H2O (R05070, EC 4.2.1.9). Catalysed by dihydroxy-acid dehydratase: ilvD.
(10) (S)-3-Methyl-2-oxopentanoic acid <=> L-Isoleucine. L-Isoleucine + 2-Oxoglutarate <=> (S)-3-Methyl-2-oxopentanoic acid + L-Glutamate (R02199, EC 2.6.1.42). Catalysed by branched-chain amino acid aminotransferase: ilvE, ilvK.

Reaction sequence 2
(1) Oxaloacetate + Acetyl-CoA => Citrate. Citrate + CoA <=> Acetyl-CoA + H2O + Oxaloacetate (R00351, EC 2.3.3.1, 2.3.3.5). Catalysed by citrate synthase: citA (B657_09440), mmgD (B657_24140); 2-methylcitrate synthase: citZ (B657_29140).
(2) Citrate => Isocitrate. Citrate <=> cis-Aconitate + H2O (R01325, EC 4.2.1.3). Catalysed by aconitate hydratase A / 2-methylisocitrate dehydratase: citB (B657_18000). Then: Isocitrate <=> cis-Aconitate + H2O (R01900, EC 4.2.1.3). Catalysed by aconitate hydratase A / 2-methylisocitrate dehydratase: citB. Alternatively: Citrate <=> Isocitrate (R01324, EC 4.2.1.3). Catalysed by aconitate hydratase A / 2-methylisocitrate dehydratase: citB.
(3) Isocitrate => 2-Oxoglutarate. Isocitrate + NADP+ <=> Oxalosuccinate + NADPH + H+ (R01899, EC 1.1.1.42). Catalysed by isocitrate dehydrogenase: icd (B657_29130). Then: Oxalosuccinate <=> 2-Oxoglutarate + CO2 (R00268, EC 1.1.1.42). Catalysed by isocitrate dehydrogenase: icd. Alternatively: Isocitrate + NADP+ <=> 2-Oxoglutarate + CO2 + NADPH + H+ (R00267, EC 1.1.1.42). Catalysed by isocitrate dehydrogenase: icd.

Reaction sequence 3
(1) L-Glutamate => N-Acetyl-L-glutamate. Acetyl-CoA + L-Glutamate <=> CoA + N-Acetyl-L-glutamate (R00259, EC 2.3.1.1). Catalysed by glutamate N-acetyltransferase / amino-acid N-acetyltransferase: argJ (B657_11200).
(2) N-Acetyl-L-glutamate => N-Acetyl-L-glutamate 5-phosphate. ATP + N-Acetyl-L-glutamate <=> ADP + N-Acetyl-L-glutamate 5-phosphate (R02649, EC 2.7.2.8). Catalysed by acetylglutamate kinase: argB (B657_11210).
(3) N-Acetyl-L-glutamate 5-phosphate => N-Acetyl-L-glutamate 5-semialdehyde. N-Acetyl-L-glutamate 5-semialdehyde + Orthophosphate + NADP+ <=> N-Acetyl-L-glutamate 5-phosphate + NADPH + H+ (R03443, EC 1.2.1.38). Catalysed by N-acetyl-gamma-glutamyl-phosphate reductase: argC (B657_11190).
(4) N-Acetyl-L-glutamate 5-semialdehyde => N-Acetylornithine. N-Acetylornithine + 2-Oxoglutarate <=> N-Acetyl-L-glutamate 5-semialdehyde + L-Glutamate (R02283, EC 2.6.1.11). Catalysed by acetylornithine/N-succinyldiaminopimelate aminotransferase: argD (B657_11220).
(5) N-Acetylornithine => L-Ornithine. N-Acetylornithine + H2O <=> Acetate + L-Ornithine (R00669, EC 3.5.1.16). Catalysed by acetylornithine deacetylase: yodQ (B657_19710). Alternatively: N-Acetylornithine + L-Glutamate <=> L-Ornithine + N-Acetyl-L-glutamate (R02282, EC 2.3.1.35). Catalysed by glutamate N-acetyltransferase / amino-acid N-acetyltransferase: argJ.

Reaction sequence 4
(1) 3-Methyl-2-oxobutanoic acid + Acetyl-CoA => alpha-Isopropylmalate. alpha-Isopropylmalate + CoA <=> Acetyl-CoA + 3-Methyl-2-oxobutanoic acid + H2O (R01213, EC 2.3.3.13). Catalysed by 2-isopropylmalate synthase: leuA (B657_28280).
(2) alpha-Isopropylmalate => (2R,3S)-3-Isopropylmalate. alpha-Isopropylmalate <=> 2-Isopropylmaleate + H2O (R03968, EC 4.2.1.33). Catalysed by 3-isopropylmalate/(R)-2-methylmalate dehydratase large subunit: leuC (B657_28260); 3-isopropylmalate/(R)-2-methylmalate dehydratase small subunit: leuD (B657_28250). Then: (2R,3S)-3-Isopropylmalate <=> 2-Isopropylmaleate + H2O (R04001, EC 4.2.1.33). Catalysed by 3-isopropylmalate/(R)-2-methylmalate dehydratase large subunit: leuC; 3-isopropylmalate/(R)-2-methylmalate dehydratase small subunit: leuD.
(3) (2R,3S)-3-Isopropylmalate => 4-Methyl-2-oxopentanoate. (2R,3S)-3-Isopropylmalate + NAD+ <=> (2S)-2-Isopropyl-3-oxosuccinate + NADH + H+ (R04426, EC 1.1.1.85). Catalysed by 3-isopropylmalate dehydrogenase: leuB (B657_28270). Then: 4-Methyl-2-oxopentanoate + CO2 <=> (2S)-2-Isopropyl-3-oxosuccinate (R01652). Non-enzymatic.

Reaction sequence 5 (genes listed for only part of it)
(1) Pyruvate => (R)-2-Methylmalate. Reaction R07399. No gene is listed for this step.
(2) (R)-2-Methylmalate => 2-Methylmaleate. (R)-2-Methylmalate <=> 2-Methylmaleate + H2O (R03896, EC 4.2.1.35). Catalysed by 3-isopropylmalate/(R)-2-methylmalate dehydratase large subunit: leuC; 3-isopropylmalate/(R)-2-methylmalate dehydratase small subunit: leuD.
(3) 2-Methylmaleate => D-erythro-3-Methylmalate. 2-Methylmaleate + H2O <=> D-erythro-3-Methylmalate (R03898, EC 4.2.1.35). Catalysed by 3-isopropylmalate/(R)-2-methylmalate dehydratase large subunit: leuC; 3-isopropylmalate/(R)-2-methylmalate dehydratase small subunit: leuD.
(4) D-erythro-3-Methylmalate => 2-Oxobutanoate. 2-Oxobutanoate + CO2 + NADH + H+ <=> D-erythro-3-Methylmalate + NAD+ (R00994, EC 1.1.1.85). Catalysed by 3-isopropylmalate dehydrogenase: leuB.

Further reactions
L-Aspartate => 4-Phospho-L-aspartate. ATP + L-Aspartate <=> ADP + 4-Phospho-L-aspartate (R00480, EC 2.7.2.4). Catalysed by aspartate kinase: yclM (B657_03790), dapG (B657_16760), lysC (B657_28470).
4-Phospho-L-aspartate => L-Aspartate 4-semialdehyde. L-Aspartate 4-semialdehyde + Orthophosphate + NADP+ <=> 4-Phospho-L-aspartate + NADPH + H+ (R02291, EC 1.2.1.11). Catalysed by aspartate-semialdehyde dehydrogenase: asd (B657_16750).
Links 2-Oxoglutarate + L-Phenylalanine and L-Glutamate + Phenylpyruvate. L-Phenylalanine + 2-Oxoglutarate <=> Phenylpyruvate + L-Glutamate (R00694, EC 2.6.1.1). Catalysed by aspartate aminotransferase: aspB (B657_22370); aspartate aminotransferase: yhdR (B657_09570).
Links 2-Oxoglutarate + L-Tyrosine and L-Glutamate + 3-(4-Hydroxyphenyl)pyruvate. L-Tyrosine + 2-Oxoglutarate <=> 3-(4-Hydroxyphenyl)pyruvate + L-Glutamate (R00734, EC 2.6.1.1). Catalysed by aspartate aminotransferase: aspB; aspartate aminotransferase: yhdR.
2-Oxoglutarate => Succinyl-CoA. 2-Oxoglutarate + CoA + NAD+ <=> Succinyl-CoA + CO2 + NADH + H+ (R08549, EC 1.2.1.105). Catalysed by 2-oxoglutarate dehydrogenase E1 component: odhA (B657_19370); dihydrolipoyl dehydrogenase: acoL (B657_08090), pdhD (B657_14610), lpdV (B657_24060); 2-oxoglutarate dehydrogenase E2 component (dihydrolipoamide succinyltransferase): odhB (B657_19360).
2-Oxoadipate => Glutaryl-CoA. 2-Oxoadipate + CoA + NAD+ <=> Glutaryl-CoA + CO2 + NADH + H+ (R01933, EC 1.2.1.-). Catalysed by dihydrolipoyl dehydrogenase: acoL, pdhD, lpdV; 2-oxoglutarate dehydrogenase E2 component (dihydrolipoamide succinyltransferase): odhB.
Pyruvate => Acetyl-CoA. Pyruvate + CoA + NAD+ <=> Acetyl-CoA + CO2 + NADH + H+ (R00209, EC 1.2.1.104). Catalysed by pyruvate dehydrogenase E1 component subunit alpha: pdhA (B657_14580); pyruvate dehydrogenase E1 component subunit beta: pdhB (B657_14590); dihydrolipoyl dehydrogenase: acoL, pdhD, lpdV; pyruvate dehydrogenase E2 component (dihydrolipoyllysine-residue acetyltransferase): acoC (B657_08080), pdhC (B657_14600).
(S)-2-Acetolactate => (R)-Acetoin. (S)-2-Acetolactate <=> (R)-Acetoin + CO2 (R02948, EC 4.1.1.5). Catalysed by acetolactate decarboxylase: alsD (B657_36000).
3-Methyl-2-oxobutanoic acid => 2-Methylpropanoyl-CoA. 3-Methyl-2-oxobutanoic acid + CoA + NAD+ <=> 2-Methylpropanoyl-CoA + CO2 + NADH + H+ (R01210, EC 1.2.1.25). Catalysed by 2-oxoisovalerate dehydrogenase E1 component subunit alpha: bkdAA (B657_24050); 2-oxoisovalerate dehydrogenase E1 component subunit beta: bkdAB (B657_24040); dihydrolipoyl dehydrogenase: acoL, pdhD, lpdV; 2-oxoisovalerate dehydrogenase E2 component (dihydrolipoyl transacylase): bkdB (B657_24030).
2-Oxobutanoate <=> (S)-2-Aminobutanoate. (S)-2-Aminobutanoate + 2-Oxoglutarate <=> 2-Oxobutanoate + L-Glutamate (R10991, EC 2.6.1.42). Catalysed by branched-chain amino acid aminotransferase: ilvE, ilvK.
(S)-3-Methyl-2-oxopentanoic acid => (S)-2-Methylbutanoyl-CoA. (S)-3-Methyl-2-oxopentanoic acid + CoA + NAD+ <=> (S)-2-Methylbutanoyl-CoA + CO2 + NADH + H+ (R03171, EC 1.2.1.25). Catalysed by 2-oxoisovalerate dehydrogenase E1 component subunit alpha: bkdAA; 2-oxoisovalerate dehydrogenase E1 component subunit beta: bkdAB; dihydrolipoyl dehydrogenase: acoL, pdhD, lpdV; 2-oxoisovalerate dehydrogenase E2 component (dihydrolipoyl transacylase): bkdB.
Oxaloacetate <=> L-Aspartate. L-Aspartate + 2-Oxoglutarate <=> Oxaloacetate + L-Glutamate (R00355, EC 2.6.1.1). Catalysed by aspartate aminotransferase: aspB; aspartate aminotransferase: yhdR.
alpha-Isopropylmalate => (2R,3S)-3-Isopropylmalate. (2R,3S)-3-Isopropylmalate <=> alpha-Isopropylmalate (R10170, EC 4.2.1.33). Catalysed by 3-isopropylmalate/(R)-2-methylmalate dehydratase large subunit: leuC; 3-isopropylmalate/(R)-2-methylmalate dehydratase small subunit: leuD.
(2R,3S)-3-Isopropylmalate => 4-Methyl-2-oxopentanoate. (2R,3S)-3-Isopropylmalate + NAD+ <=> 4-Methyl-2-oxopentanoate + CO2 + NADH + H+ (R10052, EC 1.1.1.85). Catalysed by 3-isopropylmalate dehydrogenase: leuB.
4-Methyl-2-oxopentanoate <=> L-Leucine. L-Leucine + 2-Oxoglutarate <=> 4-Methyl-2-oxopentanoate + L-Glutamate (R01090, EC 2.6.1.42). Catalysed by branched-chain amino acid aminotransferase: ilvE, ilvK.
4-Methyl-2-oxopentanoate => 3-Methylbutanoyl-CoA. 4-Methyl-2-oxopentanoate + CoA + NAD+ <=> 3-Methylbutanoyl-CoA + CO2 + NADH + H+ (R01651, EC 1.2.1.25). Catalysed by 2-oxoisovalerate dehydrogenase E1 component subunit alpha: bkdAA; 2-oxoisovalerate dehydrogenase E1 component subunit beta: bkdAB; dihydrolipoyl dehydrogenase: acoL, pdhD, lpdV; 2-oxoisovalerate dehydrogenase E2 component (dihydrolipoyl transacylase): bkdB.
2-(2'-Methylthio)ethylmalic acid <=> 3-(2'-Methylthio)ethylmalic acid (R08620, EC 4.2.1.170). Catalysed by 3-isopropylmalate/(R)-2-methylmalate dehydratase large subunit: leuC.
Links 2-Oxo-5-methylthiopentanoic acid and Homomethionine. 2-Oxo-5-methylthiopentanoic acid + L-Amino acid <=> Homomethionine + 2-Oxo acid (R08622, EC 2.6.1.-). Catalysed by branched-chain amino acid aminotransferase: ilvE, ilvK.
2-(3'-Methylthio)propylmalic acid <=> 3-(3'-Methylthio)propylmalic acid (R08624, EC 4.2.1.170). Catalysed by 3-isopropylmalate/(R)-2-methylmalate dehydratase large subunit: leuC.
Links 2-Oxo-6-methylthiohexanoic acid and Dihomomethionine. 2-Oxo-6-methylthiohexanoic acid + L-Amino acid <=> Dihomomethionine + 2-Oxo acid (R08626, EC 2.6.1.-). Catalysed by branched-chain amino acid aminotransferase: ilvE, ilvK.
2-(4'-Methylthio)butylmalic acid <=> 3-(4'-Methylthio)butylmalic acid (R08628, EC 4.2.1.170). Catalysed by 3-isopropylmalate/(R)-2-methylmalate dehydratase large subunit: leuC.
2-(5'-Methylthio)pentylmalic acid <=> 3-(5'-Methylthio)pentylmalic acid (R08634, EC 4.2.1.170). Catalysed by 3-isopropylmalate/(R)-2-methylmalate dehydratase large subunit: leuC.
2-(6'-Methylthio)hexylmalic acid <=> 3-(6'-Methylthio)hexylmalic acid (R08641, EC 4.2.1.170). Catalysed by 3-isopropylmalate/(R)-2-methylmalate dehydratase large subunit: leuC.
2-(7'-Methylthio)heptylmalic acid <=> 3-(7'-Methylthio)heptylmalic acid (R08645, EC 4.2.1.170). Catalysed by 3-isopropylmalate/(R)-2-methylmalate dehydratase large subunit: leuC.

This pathway is 2-Oxocarboxylic acid metabolism - Bacillus subtilis QB928.
KEGG pathway bsq01210
Class: Pathway map

Modules complete in this genome
Valine/isoleucine biosynthesis, pyruvate => valine / 2-oxobutanoate => isoleucine (M00019)
Ornithine biosynthesis, glutamate => ornithine (M00028)
Citrate cycle, first carbon oxidation, oxaloacetate => 2-oxoglutarate (M00010)
Citrate cycle, second carbon oxidation, 2-oxoglutarate => oxaloacetate (M00011)
Leucine biosynthesis, 2-oxoisovalerate => 2-oxoisocaproate (M00432)
Pyruvate oxidation, pyruvate => acetyl-CoA (M00307)
